A KEGG organism pathway
Organism: Erwinia rhapontici (Prokaryotes > Bacteria > Enterobacteria > Erwinia) (part 2 of 3)
Derived from the reference map by orthology, which does not show that the pathway is active here.

## Reaction sequence 14
2) alpha-Isopropylmalate <=> (2R,3S)-3-Isopropylmalate. alpha-Isopropylmalate <=> 2-Isopropylmaleate + H2O (R03968, EC 4.2.1.33). Catalysed by 3-isopropylmalate/(R)-2-methylmalate dehydratase large subunit: leuC (LJN55_19460); 3-isopropylmalate/(R)-2-methylmalate dehydratase small subunit: LJN55_21080. Then: (2R,3S)-3-Isopropylmalate <=> 2-Isopropylmaleate + H2O (R04001, EC 4.2.1.33). Catalysed by 3-isopropylmalate/(R)-2-methylmalate dehydratase large subunit: leuC; 3-isopropylmalate/(R)-2-methylmalate dehydratase small subunit: LJN55_21080.
3) (2R,3S)-3-Isopropylmalate => 4-Methyl-2-oxopentanoate. (2R,3S)-3-Isopropylmalate + NAD+ <=> (2S)-2-Isopropyl-3-oxosuccinate + NADH + H+ (R04426, EC 1.1.1.85). Catalysed by 3-isopropylmalate dehydrogenase: leuB (LJN55_19455). Then: 4-Methyl-2-oxopentanoate + CO2 <=> (2S)-2-Isopropyl-3-oxosuccinate (R01652). Non-enzymatic.

## Reaction sequence 15
1) D-Glucose 1-phosphate <=> dTDP-glucose. dTTP + D-Glucose 1-phosphate <=> Diphosphate + dTDP-glucose (R02328, EC 2.7.7.24). Catalysed by glucose-1-phosphate thymidylyltransferase: rfbA (LJN55_15170).
2) dTDP-glucose <=> dTDP-4-oxo-6-deoxy-D-glucose. dTDP-glucose <=> dTDP-4-oxo-6-deoxy-D-glucose + H2O (R06513, EC 4.2.1.46). Catalysed by dTDP-glucose 4,6-dehydratase: rfbB (LJN55_15180).
3) dTDP-4-oxo-6-deoxy-D-glucose <=> dTDP-4-dehydro-beta-L-rhamnose (R06514, EC 5.1.3.13). Catalysed by dTDP-4-dehydrorhamnose 3,5-epimerase: rfbC (LJN55_15165).
4) dTDP-4-dehydro-beta-L-rhamnose <=> dTDP-L-rhamnose. dTDP-L-rhamnose + NADP+ <=> dTDP-4-dehydro-beta-L-rhamnose + NADPH + H+ (R02777, EC 1.1.1.133). Catalysed by dTDP-4-dehydrorhamnose reductase: rfbD (LJN55_15175).

## Reaction sequence 16
1) Chorismate <=> Prephenate (R01715, EC 5.4.99.5). Catalysed by chorismate mutase / prephenate dehydratase: pheA (LJN55_17790); chorismate mutase / prephenate dehydrogenase: tyrA (LJN55_17805).
2) Prephenate <=> Phenylpyruvate. Prephenate <=> Phenylpyruvate + H2O + CO2 (R01373, EC 4.2.1.51). Catalysed by chorismate mutase / prephenate dehydratase: pheA.
3) Phenylpyruvate <=> L-Phenylalanine. L-Phenylalanine + 2-Oxoglutarate <=> Phenylpyruvate + L-Glutamate (R00694, EC 2.6.1.1, 2.6.1.57, 2.6.1.9). Catalysed by aspartate aminotransferase: LJN55_14945; aspartate aminotransferase: LJN55_07585; histidinol-phosphate aminotransferase: hisC; aromatic-amino-acid transaminase: LJN55_21465.

## Reaction sequence 17
1) L-Serine <=> O-Acetyl-L-serine. L-Serine + Acetyl-CoA <=> O-Acetyl-L-serine + CoA (R00586, EC 2.3.1.30). Catalysed by serine O-acetyltransferase: cysE (LJN55_22775).
2) O-Acetyl-L-serine + Hydrogen sulfide <=> L-Cysteine. O-Acetyl-L-serine + Hydrogen sulfide <=> L-Cysteine + Acetate (R00897, EC 2.5.1.47). Catalysed by cysteine synthase: LJN55_09290, cysK (LJN55_16840).

## Reaction sequence 18 (genes listed for only part of it)
1) Dimethylallyl diphosphate + Isopentenyl diphosphate <=> Geranyl diphosphate. Dimethylallyl diphosphate + Isopentenyl diphosphate <=> Diphosphate + Geranyl diphosphate (R01658, EC 2.5.1.1). Catalysed by farnesyl diphosphate synthase: ispA (LJN55_05050).
2) Geranyl diphosphate + Isopentenyl diphosphate <=> trans,trans-Farnesyl diphosphate. Geranyl diphosphate + Isopentenyl diphosphate <=> Diphosphate + trans,trans-Farnesyl diphosphate (R02003, EC 2.5.1.10). Catalysed by farnesyl diphosphate synthase: ispA.
3) trans,trans-Farnesyl diphosphate + Isopentenyl diphosphate <=> Geranylgeranyl diphosphate. Reaction R02061. No gene is listed for this step.

## Reaction sequence 19 (genes listed for only part of it)
1) L-Aspartate <=> 4-Phospho-L-aspartate. Reaction R00480 (lysC, thrA, LJN55_22360), as in step 1 of reaction sequence 11.
2) 4-Phospho-L-aspartate <=> L-Aspartate 4-semialdehyde. Reaction R02291 (asd), as in step 2 of reaction sequence 11.
3) L-Aspartate 4-semialdehyde <=> (2S,4S)-4-Hydroxy-2,3,4,5-tetrahydrodipicolinate. Reaction R10147. No gene is listed for this step.
4) (2S,4S)-4-Hydroxy-2,3,4,5-tetrahydrodipicolinate <=> 2,3,4,5-Tetrahydrodipicolinate. 2,3,4,5-Tetrahydrodipicolinate + NAD+ + H2O <=> (2S,4S)-4-Hydroxy-2,3,4,5-tetrahydrodipicolinate + NADH + H+ (R04198, EC 1.17.1.8). Catalysed by 4-hydroxy-tetrahydrodipicolinate reductase: dapB (LJN55_19615). Alternatively: 2,3,4,5-Tetrahydrodipicolinate + NADP+ + H2O <=> (2S,4S)-4-Hydroxy-2,3,4,5-tetrahydrodipicolinate + NADPH + H+ (R04199, EC 1.17.1.8). Catalysed by 4-hydroxy-tetrahydrodipicolinate reductase: dapB.
5) 2,3,4,5-Tetrahydrodipicolinate <=> LL-2,6-Diaminoheptanedioate. Reaction R07613. No gene is listed for this step.
6) LL-2,6-Diaminoheptanedioate <=> meso-2,6-Diaminoheptanedioate (R02735, EC 5.1.1.7). Catalysed by diaminopimelate epimerase: dapF (LJN55_22010).
7) meso-2,6-Diaminoheptanedioate <=> L-Lysine. meso-2,6-Diaminoheptanedioate <=> L-Lysine + CO2 (R00451, EC 4.1.1.20). Catalysed by diaminopimelate decarboxylase: lysA (LJN55_18545).

## Reaction sequence 20 (genes listed for only part of it)
1) Ammonia <=> L-Glutamine. ATP + L-Glutamate + Ammonia <=> ADP + Orthophosphate + L-Glutamine (R00253, EC 6.3.1.2). Catalysed by glutamine synthetase: glnA (LJN55_23045).
2) L-Glutamine <=> Carbamoyl phosphate. 2 ATP + L-Glutamine + HCO3- + H2O <=> 2 ADP + Orthophosphate + L-Glutamate + Carbamoyl phosphate (R00575, EC 6.3.5.5). Catalysed by carbamoyl-phosphate synthase large subunit: carB (LJN55_19605); carbamoyl-phosphate synthase small subunit: carA (LJN55_19610).
3) Carbamoyl phosphate <=> L-Citrulline. Carbamoyl phosphate + L-Ornithine <=> Orthophosphate + L-Citrulline (R01398, EC 2.1.3.3). Catalysed by ornithine carbamoyltransferase: argF (LJN55_02840).
4) L-Citrulline <=> N-(L-Arginino)succinate. ATP + L-Citrulline + L-Aspartate <=> AMP + Diphosphate + N-(L-Arginino)succinate (R01954, EC 6.3.4.5). Catalysed by argininosuccinate synthase: LJN55_22335.
5) N-(L-Arginino)succinate <=> L-Arginine. N-(L-Arginino)succinate <=> Fumarate + L-Arginine (R01086, EC 4.3.2.1). Catalysed by argininosuccinate lyase: argH (LJN55_22330).
6) L-Arginine <=> CO2 + Ammonia. Reaction R13308. No gene is listed for this step.

## Reaction sequence 21 (genes listed for only part of it)
1) Chorismate <=> Anthranilate. Reaction R00985 or R00986. No gene is listed for this step.
2) Anthranilate <=> N-(5-Phospho-D-ribosyl)anthranilate. Reaction R01073. No gene is listed for this step.
3) N-(5-Phospho-D-ribosyl)anthranilate <=> 1-(2-Carboxyphenylamino)-1-deoxy-D-ribulose 5-phosphate (R03509, EC 5.3.1.24). Catalysed by indole-3-glycerol phosphate synthase / phosphoribosylanthranilate isomerase: trpCF (LJN55_12750).
4) 1-(2-Carboxyphenylamino)-1-deoxy-D-ribulose 5-phosphate <=> Indoleglycerol phosphate. 1-(2-Carboxyphenylamino)-1-deoxy-D-ribulose 5-phosphate <=> Indoleglycerol phosphate + CO2 + H2O (R03508, EC 4.1.1.48). Catalysed by indole-3-glycerol phosphate synthase / phosphoribosylanthranilate isomerase: trpCF.
5) Indoleglycerol phosphate <=> L-Tryptophan. L-Serine + Indoleglycerol phosphate <=> L-Tryptophan + D-Glyceraldehyde 3-phosphate + H2O (R02722, EC 4.2.1.20). Catalysed by tryptophan synthase alpha chain: trpA (LJN55_12760); tryptophan synthase beta chain: trpB (LJN55_12755).

## Further reactions
- 3-Oxo-OPC8-CoA <=> OPC6-CoA. OPC6-CoA + Acetyl-CoA <=> CoA + 3-Oxo-OPC8-CoA (R07891, EC 2.3.1.16). Catalysed by acetyl-CoA acyltransferase: fadI (LJN55_16415), fadA (LJN55_21855).
- 3-Oxo-OPC6-CoA <=> OPC4-CoA. OPC4-CoA + Acetyl-CoA <=> CoA + 3-Oxo-OPC6-CoA (R07895, EC 2.3.1.16). Catalysed by acetyl-CoA acyltransferase: fadI, fadA.
- 3-Oxo-OPC4-CoA <=> (+)-7-Isojasmonic acid CoA. (+)-7-Isojasmonic acid CoA + Acetyl-CoA <=> CoA + 3-Oxo-OPC4-CoA (R07899, EC 2.3.1.16). Catalysed by acetyl-CoA acyltransferase: fadI, fadA.
- Acetyl-CoA <=> Acetoacetyl-CoA. 2 Acetyl-CoA <=> CoA + Acetoacetyl-CoA (R00238, EC 2.3.1.16, 2.3.1.9). Catalysed by acetyl-CoA C-acetyltransferase: LJN55_19165; acetyl-CoA acyltransferase: fadI, fadA.
- 2-Phosphoglycolate <=> Glycolate. 2-Phosphoglycolate + H2O <=> Glycolate + Orthophosphate (R01334, EC 3.1.3.18). Catalysed by phosphoglycolate phosphatase: LJN55_01830.
- Glycine <=> L-Serine. 5,10-Methylenetetrahydrofolate + Glycine + H2O <=> Tetrahydrofolate + L-Serine (R00945, EC 2.1.2.1). Catalysed by glycine hydroxymethyltransferase: LJN55_17385.
- Hydroxypyruvate <=> D-Glycerate. D-Glycerate + NAD+ <=> Hydroxypyruvate + NADH + H+ (R01388, EC 1.1.1.81). Catalysed by glyoxylate/hydroxypyruvate/2-ketogluconate reductase: ghrB (LJN55_00075); glyoxylate/hydroxypyruvate reductase: LJN55_09575, ghrA (LJN55_13655).
- Hydroxypyruvate <=> D-Glycerate. D-Glycerate + NADP+ <=> Hydroxypyruvate + NADPH + H+ (R01392, EC 1.1.1.79, 1.1.1.81). Catalysed by glyoxylate/hydroxypyruvate/2-ketogluconate reductase: ghrB; glyoxylate/hydroxypyruvate reductase: LJN55_09575, ghrA.
- Glycine <=> Ammonia. Glycine + Tetrahydrofolate + NAD+ <=> 5,10-Methylenetetrahydrofolate + Ammonia + CO2 + NADH + H+ (R01221, EC 1.4.1.27). Catalysed by glycine cleavage system P protein (glycine dehydrogenase): gcvP (LJN55_04370); dihydrolipoyl dehydrogenase: lpdA (LJN55_19205); glycine cleavage system T protein (aminomethyltransferase): gcvT (LJN55_04360); glycine cleavage system H protein: gcvH (LJN55_04365).
- 3,4-Dihydroxy-L-phenylalanine <=> 4,5-seco-Dopa. 3,4-Dihydroxy-L-phenylalanine + Oxygen <=> 4,5-seco-Dopa (R08836, EC 1.13.11.-). Catalysed by 4,5-DOPA dioxygenase extradiol: ygiD (LJN55_03190).
- D-Fructose 6-phosphate <=> D-Mannose 6-phosphate. D-Mannose 6-phosphate <=> D-Fructose 6-phosphate (R00772, EC 5.3.1.8). Catalysed by mannose-6-phosphate isomerase: manA (LJN55_10855).
- Anthraniloyl-CoA <=> 2-Methylquinolin-4-ol. Anthraniloyl-CoA + 2 Malonyl-CoA <=> 2-Methylquinolin-4-ol + 3 CO2 + 3 CoA (R12049, EC 2.3.1.-). Catalysed by acyl carrier protein: acpP (LJN55_08375), LJN55_09970.
- Indoleglycerol phosphate <=> Indole. Indoleglycerol phosphate <=> Indole + D-Glyceraldehyde 3-phosphate (R02340, EC 4.2.1.20). Catalysed by tryptophan synthase alpha chain: trpA; tryptophan synthase beta chain: trpB.
- L-Methionine <=> S-Adenosyl-L-methionine. Orthophosphate + Diphosphate + S-Adenosyl-L-methionine <=> ATP + L-Methionine + H2O (R00177, EC 2.5.1.6). Catalysed by S-adenosylmethionine synthetase: metK (LJN55_04250).
- L-4-Hydroxyphenylglycine + L-Arginine + L-Serine <=> Nocardicin G. 5 ATP + 3 L-4-Hydroxyphenylglycine + L-Arginine + L-Serine + H2O <=> 5 AMP + 5 Diphosphate + Nocardicin G + L-4-Hydroxyphenylglycyl-L-arginine (R10880). Catalysed by MbtH protein: LJN55_09055.
- Prephenate <=> L-Arogenate. Oxaloacetate + L-Arogenate <=> L-Aspartate + Prephenate (R01731, EC 2.6.1.57). Catalysed by aromatic-amino-acid transaminase: LJN55_21465.
- L-Arogenate <=> L-Phenylalanine. L-Arogenate <=> L-Phenylalanine + H2O + CO2 (R00691, EC 4.2.1.51). Catalysed by chorismate mutase / prephenate dehydratase: pheA.
- L-Glutamate + L-Cysteine => gamma-L-Glutamyl-L-cysteine. ATP + L-Glutamate + L-Cysteine <=> ADP + Orthophosphate + gamma-L-Glutamyl-L-cysteine (R00894, EC 6.3.2.2). Catalysed by glutamate---cysteine ligase: gshA (LJN55_17890).
- trans,trans-Farnesyl diphosphate <=> di-trans,poly-cis-Undecaprenyl diphosphate. trans,trans-Farnesyl diphosphate + 8 Isopentenyl diphosphate <=> di-trans,poly-cis-Undecaprenyl diphosphate + 8 Diphosphate (R06447, EC 2.5.1.31). Catalysed by undecaprenyl diphosphate synthase: ispU (LJN55_18835).
- trans,trans-Farnesyl diphosphate <=> all-trans-Octaprenyl diphosphate. trans,trans-Farnesyl diphosphate + 5 Isopentenyl diphosphate <=> all-trans-Octaprenyl diphosphate + 5 Diphosphate (R09248, EC 2.5.1.90). Catalysed by octaprenyl-diphosphate synthase: ispB (LJN55_02605).
- Acyl-carrier protein + Malonyl-CoA <=> Malonyl-[acyl-carrier protein]. Malonyl-CoA + Acyl-carrier protein <=> CoA + Malonyl-[acyl-carrier protein] (R01626, EC 2.3.1.39). Catalysed by [acyl-carrier-protein] S-malonyltransferase: fabD (LJN55_08365).
- Acetyl-CoA <=> Malonyl-CoA. ATP + Acetyl-CoA + HCO3- <=> ADP + Orthophosphate + Malonyl-CoA (R00742, EC 6.4.1.2). Catalysed by acetyl-CoA carboxylase, biotin carboxylase subunit: accC (LJN55_02325); acetyl-CoA carboxylase carboxyl transferase subunit alpha: accA (LJN55_18780); acetyl-CoA carboxylase carboxyl transferase subunit beta: accD (LJN55_16130); acetyl-CoA carboxylase biotin carboxyl carrier protein: accB (LJN55_02330).
- Acetaldehyde <=> Acetate. Acetaldehyde + NAD+ + H2O <=> Acetate + NADH + H+ (R00710, EC 1.2.1.3). Catalysed by aldehyde dehydrogenase (NAD+): LJN55_09530.
- Acetate <=> Acetyl-CoA. ATP + Acetate + CoA <=> AMP + Diphosphate + Acetyl-CoA (R00235, EC 6.2.1.1). Catalysed by acetyl-CoA synthetase: acs (LJN55_21240).
- Propanoyl-CoA + Acetyl-CoA <=> 2-Methylacetoacetyl-CoA. Propanoyl-CoA + Acetyl-CoA <=> CoA + 2-Methylacetoacetyl-CoA (R00927, EC 2.3.1.16). Catalysed by acetyl-CoA acyltransferase: fadI, fadA.
- cis-beta-D-Glucosyl-2-hydroxycinnamate <=> cis-2-Hydroxycinnamate. cis-beta-D-Glucosyl-2-hydroxycinnamate + H2O <=> cis-2-Hydroxycinnamate + D-Glucose (R04998, EC 3.2.1.21). Catalysed by beta-glucosidase: bglX (LJN55_06895).
- Acetaldehyde <=> Acetate. Acetaldehyde + NADP+ + H2O <=> Acetate + NADPH + H+ (R00711, EC 1.2.1.-). Catalysed by aldehyde dehydrogenase: LJN55_11390, LJN55_13625.
- Malonyl-CoA <=> Dodecanoyl-[acyl-carrier protein]. Malonyl-CoA + Acetyl-CoA <=> Dodecanoyl-[acyl-carrier protein] (R11671). Catalysed by [acyl-carrier-protein] S-malonyltransferase: fabD.
- L-Aspartate <=> Oxaloacetate. L-Aspartate + 2-Oxoglutarate <=> Oxaloacetate + L-Glutamate (R00355, EC 2.6.1.1). Catalysed by aspartate aminotransferase: LJN55_14945; aspartate aminotransferase: LJN55_07585.
- Oxaloacetate <=> Phosphoenolpyruvate. ATP + Oxaloacetate <=> ADP + Phosphoenolpyruvate + CO2 (R00341, EC 4.1.1.49). Catalysed by phosphoenolpyruvate carboxykinase (ATP): pckA (LJN55_00720), pckA (LJN55_01750).
- Pyruvate <=> Phosphoenolpyruvate. ATP + Pyruvate + H2O <=> AMP + Phosphoenolpyruvate + Orthophosphate (R00199, EC 2.7.9.2). Catalysed by pyruvate, water dikinase: ppsA (LJN55_10450).
- Pyruvate <=> Phosphoenolpyruvate. ATP + Pyruvate <=> ADP + Phosphoenolpyruvate (R00200, EC 2.7.1.40). Catalysed by pyruvate kinase: pyk (LJN55_09220), pykF (LJN55_10520), pyk (LJN55_13330).
- Pyruvate <=> Acetyl-CoA. Pyruvate + CoA + NAD+ <=> Acetyl-CoA + CO2 + NADH + H+ (R00209, EC 1.2.1.104). Catalysed by pyruvate dehydrogenase E1 component: aceE (LJN55_19215); dihydrolipoyl dehydrogenase: lpdA; pyruvate dehydrogenase E2 component (dihydrolipoyllysine-residue acetyltransferase): aceF (LJN55_19210).
- Sinapyl alcohol <=> Syringyl lignin (R03919, EC 1.11.1.21). Catalysed by catalase-peroxidase: katG (LJN55_11550).
- L-Tyrosine <=> 3-(4-Hydroxyphenyl)pyruvate. L-Tyrosine + 2-Oxoglutarate <=> 3-(4-Hydroxyphenyl)pyruvate + L-Glutamate (R00734, EC 2.6.1.1, 2.6.1.57, 2.6.1.9). Catalysed by aspartate aminotransferase: LJN55_14945; aspartate aminotransferase: LJN55_07585; histidinol-phosphate aminotransferase: hisC; aromatic-amino-acid transaminase: LJN55_21465.
- Coniferyl alcohol <=> Guaiacyl lignin (R02596, EC 1.11.1.21). Catalysed by catalase-peroxidase: katG.
- 4-Coumaryl alcohol <=> p-Hydroxyphenyl lignin (R04007, EC 1.11.1.21). Catalysed by catalase-peroxidase: katG.
- Dimethylallyl diphosphate <=> tRNA containing 6-isopentenyladenosine. Dimethylallyl diphosphate + tRNA adenine <=> Diphosphate + tRNA containing 6-isopentenyladenosine (R01122, EC 2.5.1.75). Catalysed by tRNA dimethylallyltransferase: miaA (LJN55_20800).
- Dimethylallyl diphosphate <=> 1-Hydroxy-2-methyl-2-butenyl 4-diphosphate. Dimethylallyl diphosphate + 2 Oxidized ferredoxin + H2O <=> 1-Hydroxy-2-methyl-2-butenyl 4-diphosphate + 2 Reduced ferredoxin + 2 H+ (R08210, EC 1.17.7.4). Catalysed by 4-hydroxy-3-methylbut-2-en-1-yl diphosphate reductase: ispH.
- Menaquinone <=> Menaquinol. Menaquinone + H+ + NADH <=> Menaquinol + NAD+ (R02964, EC 1.6.5.2). Catalysed by NAD(P)H dehydrogenase (quinone): wrbA (LJN55_15420).
- Isochorismate <=> (2S,3S)-2,3-Dihydro-2,3-dihydroxybenzoate. Isochorismate + H2O <=> (2S,3S)-2,3-Dihydro-2,3-dihydroxybenzoate + Pyruvate (R03037, EC 3.3.2.1). Catalysed by bifunctional isochorismate lyase / aryl carrier protein: LJN55_02640.
- (2S,3S)-2,3-Dihydro-2,3-dihydroxybenzoate <=> 2,3-Dihydroxybenzoate. (2S,3S)-2,3-Dihydro-2,3-dihydroxybenzoate + NAD+ <=> 2,3-Dihydroxybenzoate + NADH + H+ (R01505, EC 1.3.1.28). Catalysed by 2,3-dihydro-2,3-dihydroxybenzoate dehydrogenase: dhbA (LJN55_02635).
- 2,3-Dihydroxybenzoate <=> Enterochelin. 6 ATP + 3 2,3-Dihydroxybenzoate + 3 L-Serine <=> Enterochelin + 6 AMP + 6 Diphosphate (R07644, EC 6.3.2.14). Catalysed by bifunctional isochorismate lyase / aryl carrier protein: LJN55_02640.
- Phylloquinol <=> Phylloquinone. Phylloquinone + NADH + H+ <=> Phylloquinol + NAD+ (R03816, EC 1.6.5.2). Catalysed by NAD(P)H dehydrogenase (quinone): wrbA.
- (S)-2-Acetolactate <=> (R)-Acetoin. (S)-2-Acetolactate <=> (R)-Acetoin + CO2 (R02948, EC 4.1.1.5). Catalysed by acetolactate decarboxylase: budA (LJN55_23160).
- Diacetyl <=> (S)-Acetoin. Diacetyl + NADH + H+ <=> (S)-Acetoin + NAD+ (R09078, EC 1.1.1.304). Catalysed by meso-butanediol dehydrogenase / (S,S)-butanediol dehydrogenase / diacetyl reductase: LJN55_10225.
- L-Valine <=> 3-Methyl-2-oxobutanoic acid. L-Valine + Pyruvate <=> 3-Methyl-2-oxobutanoic acid + L-Alanine (R01215, EC 2.6.1.66). Catalysed by valine--pyruvate aminotransferase: LJN55_00065; alanine-synthesizing transaminase: LJN55_15965.
- 2-Oxoglutarate <=> Succinyl-CoA. 2-Oxoglutarate + CoA + NAD+ <=> Succinyl-CoA + CO2 + NADH + H+ (R08549, EC 1.2.1.105). Catalysed by 2-oxoglutarate dehydrogenase E1 component: sucA (LJN55_06395); dihydrolipoyl dehydrogenase: lpdA; 2-oxoglutarate dehydrogenase E2 component (dihydrolipoamide succinyltransferase): odhB (LJN55_06400).
- L-Glutamate <=> L-Glutamyl 5-phosphate. ATP + L-Glutamate <=> ADP + L-Glutamyl 5-phosphate (R00239, EC 2.7.2.11). Catalysed by glutamate 5-kinase: proB (LJN55_04570).
- L-Glutamate <=> N-Acetyl-L-glutamate. Acetyl-CoA + L-Glutamate <=> CoA + N-Acetyl-L-glutamate (R00259, EC 2.3.1.1). Catalysed by amino-acid N-acetyltransferase: argA (LJN55_18350).
- N-Acetyl-L-glutamate <=> N-Acetyl-L-glutamate 5-phosphate. ATP + N-Acetyl-L-glutamate <=> ADP + N-Acetyl-L-glutamate 5-phosphate (R02649, EC 2.7.2.8). Catalysed by acetylglutamate kinase: argB (LJN55_22340).
- L-Glutamate + L-Aspartate 4-semialdehyde <=> 2-Oxoglutarate + L-2,4-Diaminobutanoate (R06977, EC 2.6.1.76). Catalysed by diaminobutyrate-2-oxoglutarate transaminase: LJN55_03330.
- Links L-2,4-Diaminobutanoate and 1,3-Diaminopropane. L-2,4-Diaminobutanoate <=> 1,3-Diaminopropane + CO2 (R07650, EC 4.1.1.86). Catalysed by L-2,4-diaminobutyrate decarboxylase: LJN55_03335.
- Uroporphyrinogen I <=> Coproporphyrinogen I. Uroporphyrinogen I <=> Coproporphyrinogen I + 4 CO2 (R04972, EC 4.1.1.37). Catalysed by uroporphyrinogen decarboxylase: hemE.
- Heme <=> Heme O. Heme + H2O + trans,trans-Farnesyl diphosphate <=> Heme O + Diphosphate (R07411, EC 2.5.1.141). Catalysed by heme o synthase: cyoE (LJN55_05085).
- 3-Phospho-D-glycerate <=> 3-Phospho-D-glyceroyl phosphate. ATP + 3-Phospho-D-glycerate <=> ADP + 3-Phospho-D-glyceroyl phosphate (R01512, EC 2.7.2.3). Catalysed by phosphoglycerate kinase: pgk (LJN55_04285).
- 3-Phospho-D-glycerate <=> 3-Phosphonooxypyruvate. 3-Phospho-D-glycerate + NAD+ <=> 3-Phosphonooxypyruvate + NADH + H+ (R01513, EC 1.1.1.95). Catalysed by D-3-phosphoglycerate dehydrogenase / 2-oxoglutarate reductase: serA (LJN55_04320), LJN55_11760.
- L-Serine <=> Pyruvate. L-Serine <=> Pyruvate + Ammonia (R00220, EC 4.3.1.17, 4.3.1.19). Catalysed by L-serine dehydratase: LJN55_13120; threonine dehydratase: LJN55_09380, ilvA (LJN55_22215); L-serine/L-threonine ammonia-lyase: LJN55_04595.
- L-Serine <=> O-Phospho-L-serine. O-Phospho-L-serine + H2O <=> L-Serine + Orthophosphate (R00582, EC 3.1.3.3). Catalysed by phosphoserine phosphatase: serB (LJN55_19895).
- O-Phospho-L-serine <=> 3-Phosphonooxypyruvate. O-Phospho-L-serine + 2-Oxoglutarate <=> 3-Phosphonooxypyruvate + L-Glutamate (R04173, EC 2.6.1.52). Catalysed by phosphoserine aminotransferase: serC (LJN55_07485).
- L-Cystathionine <=> L-Homocysteine. L-Cystathionine + H2O <=> L-Homocysteine + Ammonia + Pyruvate (R01286, EC 4.4.1.13). Catalysed by cysteine-S-conjugate beta-lyase: metC (LJN55_03345); cysteine-S-conjugate beta-lyase: LJN55_13435, LJN55_14045.
- L-Homocysteine <=> L-Methionine. 5-Methyltetrahydrofolate + L-Homocysteine <=> Tetrahydrofolate + L-Methionine (R00946, EC 2.1.1.13). Catalysed by 5-methyltetrahydrofolate--homocysteine methyltransferase: metH (LJN55_21595).
- 2-(2'-Methylthio)ethylmalic acid <=> 3-(2'-Methylthio)ethylmalic acid (R08620, EC 4.2.1.170). Catalysed by 3-isopropylmalate/(R)-2-methylmalate dehydratase large subunit: leuC.
- 2-Oxo-5-methylthiopentanoic acid <=> Homomethionine. 2-Oxo-5-methylthiopentanoic acid + L-Amino acid <=> Homomethionine + 2-Oxo acid (R08622, EC 2.6.1.-). Catalysed by branched-chain amino acid aminotransferase: LJN55_22225.
- L-Homocysteine <=> L-Methionine. 5-Methyltetrahydropteroyltri-L-glutamate + L-Homocysteine <=> Tetrahydropteroyltri-L-glutamate + L-Methionine (R04405, EC 2.1.1.14). Catalysed by 5-methyltetrahydropteroyltriglutamate--homocysteine methyltransferase: LJN55_14585, metE (LJN55_21925).
- D-Glycerate <=> 2-Phospho-D-glycerate. D-Glycerate + ATP <=> 2-Phospho-D-glycerate + ADP (R08572, EC 2.7.1.165). Catalysed by glycerate 2-kinase: LJN55_09225.
- 2-Phospho-D-glycerate <=> Phosphoenolpyruvate. 2-Phospho-D-glycerate <=> Phosphoenolpyruvate + H2O (R00658, EC 4.2.1.11). Catalysed by enolase 1/2/3: eno (LJN55_18230).
- 2-Phospho-D-glycerate <=> 3-Phospho-D-glycerate (R01518, EC 5.4.2.11). Catalysed by 2,3-bisphosphoglycerate-dependent phosphoglycerate mutase: gpmA (LJN55_06575); 2,3-bisphosphoglycerate-dependent phosphoglycerate mutase: gpmB (LJN55_19795).
- Ammonia <=> L-Glutamine. L-Glutamine + H2O <=> L-Glutamate + Ammonia (R00256, EC 3.5.1.2, 6.3.5.5). Catalysed by glutaminase: glsB (LJN55_11200); carbamoyl-phosphate synthase large subunit: carB; carbamoyl-phosphate synthase small subunit: carA.
- L-Proline <=> (S)-1-Pyrroline-5-carboxylate. L-Proline + NAD+ <=> (S)-1-Pyrroline-5-carboxylate + NADH + H+ (R01248, EC 1.5.1.2). Catalysed by pyrroline-5-carboxylate reductase: proC (LJN55_04760).
- L-Proline <=> (S)-1-Pyrroline-5-carboxylate. L-Proline + NADP+ <=> (S)-1-Pyrroline-5-carboxylate + NADPH + H+ (R01251, EC 1.5.1.2). Catalysed by pyrroline-5-carboxylate reductase: proC.
- L-Proline <=> (S)-1-Pyrroline-5-carboxylate. L-Proline + Quinone <=> (S)-1-Pyrroline-5-carboxylate + Hydroquinone (R01253, EC 1.5.5.2). Catalysed by RHH-type transcriptional regulator, proline utilization regulon repressor / proline dehydrogenase / delta 1-pyrroline-5-carboxylate dehydrogenase: putA (LJN55_13715).
- Links D-Glyceraldehyde and D-Glycerate. D-Glyceraldehyde + NAD+ + H2O <=> D-Glycerate + NADH + H+ (R01752, EC 1.2.1.3). Catalysed by aldehyde dehydrogenase (NAD+): LJN55_09530.
- Phosphatidate <=> CDP-diacylglycerol. CDP-diacylglycerol + H2O <=> CMP + Phosphatidate (R01797, EC 3.6.1.26). Catalysed by CDP-diacylglycerol pyrophosphatase: LJN55_22510.
- CDP-diacylglycerol <=> Phosphatidylserine. CDP-diacylglycerol + L-Serine <=> CMP + Phosphatidylserine (R01800, EC 2.7.8.8). Catalysed by CDP-diacylglycerol---serine O-phosphatidyltransferase: pssA (LJN55_17730).
- Phosphatidylserine <=> Phosphatidylethanolamine. Phosphatidylserine <=> Phosphatidylethanolamine + CO2 (R02055, EC 4.1.1.65). Catalysed by phosphatidylserine decarboxylase: asd (LJN55_20855).
- Phosphatidate <=> CDP-diacylglycerol. CTP + Phosphatidate <=> Diphosphate + CDP-diacylglycerol (R01799, EC 2.7.7.41). Catalysed by phosphatidate cytidylyltransferase: cdsA (LJN55_18830).
- 1,2-Diacyl-sn-glycerol <=> Phosphatidate. ATP + 1,2-Diacyl-sn-glycerol <=> ADP + Phosphatidate (R02240, EC 2.7.1.107). Catalysed by diacylglycerol kinase (ATP): LJN55_21530.
- Phosphatidylcholine <=> (9Z,12Z,15Z)-Octadecatrienoic acid. Phosphatidylcholine + H2O <=> 1-Acyl-sn-glycero-3-phosphocholine + (9Z,12Z,15Z)-Octadecatrienoic acid (R07859, EC 3.1.1.4). Catalysed by phospholipase A1/A2: pldA (LJN55_21970).
- Phosphatidylcholine <=> (9Z,12Z,15Z)-Octadecatrienoic acid. Phosphatidylcholine + H2O <=> 2-Acyl-sn-glycero-3-phosphocholine + (9Z,12Z,15Z)-Octadecatrienoic acid (R07860, EC 3.1.1.32). Catalysed by phospholipase A1/A2: pldA.
- ADP <=> ATP. ATP + NDP <=> ADP + Nucleoside triphosphate (R00331, EC 2.7.4.6). Catalysed by nucleoside-diphosphate kinase: ndk (LJN55_17315).
- L-Glutamate 5-semialdehyde <=> L-Glutamyl 5-phosphate. L-Glutamate 5-semialdehyde + Orthophosphate + NADP+ <=> L-Glutamyl 5-phosphate + NADPH + H+ (R03313, EC 1.2.1.41). Catalysed by glutamate-5-semialdehyde dehydrogenase: proA (LJN55_04575).
- N-Acetyl-L-glutamate 5-semialdehyde <=> N-Acetyl-L-glutamate 5-phosphate. N-Acetyl-L-glutamate 5-semialdehyde + Orthophosphate + NADP+ <=> N-Acetyl-L-glutamate 5-phosphate + NADPH + H+ (R03443, EC 1.2.1.38). Catalysed by N-acetyl-gamma-glutamyl-phosphate reductase: argC (LJN55_09815).
- S-Adenosylmethioninamine + Putrescine <=> Spermidine. S-Adenosylmethioninamine + Putrescine <=> 5'-Methylthioadenosine + Spermidine (R01920, EC 2.5.1.16). Catalysed by spermidine synthase: speE (LJN55_19070).

This pathway is Biosynthesis of secondary metabolites - Erwinia rhapontici.
KEGG pathway erp01110
